Gut microbiome atlas model msp_0150c: Terpenoid backbone biosynthesis
Organism: [Clostridium] methylpentosum (metagenomic species pangenome msp_0150c)
16 reactions.
The model file names no subsystems; reactions are grouped by the subsystem or pathway that their identifiers have in BiGG, VMH, KEGG or MetaCyc, so a group may be only a fragment of its pathway.

- 2 NAD + CoA + Mevalonic acid <-> 2 NADH + 2 H+ + HMG-CoA in the cytosol. (R)-Mevalonate:NAD+ oxidoreductase (CoA-acetylating) (EC 1.1.1.88), no gene assigned.
- ATP + 5-phosphomevalonate <-> ADP + 5-diphosphomevalonate in the cytosol. ATP:(R)-5-phosphomevalonate phosphotransferase (EC 2.7.4.2), no gene assigned.
- ATP + 5-diphosphomevalonate -> ADP + Phosphate + CO2 + Isopentenyldiphosphate in the cytosol. ATP:(R)-5-diphosphomevalonate carboxy-lyase (dehydrating) (EC 4.1.1.33), no gene assigned.
- Isopentenyldiphosphate <-> DMAPP in the cytosol. Isopentenyl-diphosphate delta3-delta2-isomerase (EC 5.3.3.2), no gene assigned.
- Isopentenyldiphosphate + DMAPP -> PPi + Geranyldiphosphate in the cytosol. Dimethylallyl-diphosphate:isopentenyl-diphosphate (EC 2.5.1.1, 2.5.1.10, 2.5.1.29), no gene assigned.
- Isopentenyldiphosphate + Geranyldiphosphate -> PPi + Farnesyldiphosphate in the cytosol. Geranyl-diphosphate:isopentenyl-diphosphate geranyltrans-transferase (EC 2.5.1.1, 2.5.1.10, 2.5.1.29), no gene assigned.
- Isopentenyldiphosphate + Farnesyldiphosphate -> PPi + Geranylgeranyl diphosphate in the cytosol. trans,trans-Farnesyl-diphosphate:isopentenyl-diphosphate (EC 2.5.1.29), no gene assigned.
- 7 Isopentenyldiphosphate + Farnesyldiphosphate -> 7 PPi + all trans Decaprenyl diphosphate in the cytosol. decaprenyl synthase (EC 2.5.1.91), no gene assigned.
- 7 Isopentenyldiphosphate + trans,trans,cis-Geranylgeranyl diphosphate -> 7 PPi + Bactoprenyl diphosphate in the cytosol. di-trans,poly-cis-Decaprenyl-diphosphate:isopentenyl-diphosphate (EC 2.5.1.31), no gene assigned.
- CTP + 2-C-methyl-D-erythritol4-phosphate <-> PPi + 4--cytidine5-diphospho-2-C-methyl-D-erythritol in the cytosol. CTP: 2-C-Methyl-D-erythritol 4-phosphate cytidylyltransferase (EC 2.7.7.60), no gene assigned.
- ATP + 4--cytidine5-diphospho-2-C-methyl-D-erythritol <-> ADP + 2-phospho-4--cytidine5-diphospho-2-C-methyl-D-erythritol in the cytosol. ATP: 4-(Cytidine 5'-diphospho)-2-C-methyl-D-erythritol (EC 2.7.1.148), no gene assigned.
- CMP + 2-C-methyl-D-erythritol2-4-cyclodiphosphate -> 2-phospho-4--cytidine5-diphospho-2-C-methyl-D-erythritol in the cytosol. 2-Phospho-4-(cytidine 5'-diphospho)-2-C-methyl-D-erythritol (EC 4.6.1.12), no gene assigned.
- NADP + 2-C-methyl-D-erythritol4-phosphate <-> NADPH + H+ + 1-deoxy-D-xylulose5-phosphate in the cytosol. 1-Deoxy-D-xylulose-5-phosphate isomeroreductase (EC 1.1.1.267), no gene assigned.
- 2-C-methyl-D-erythritol2-4-cyclodiphosphate + 2 Reducedferredoxin <-> H2O + 1-Hydroxy-2-methyl-2-butenyl 4-diphosphate + 2 Oxidizedferredoxin in the cytosol. (E)-4-hydroxy-3-methylbut-2-en-1-yl-diphosphate:oxidized ferredoxinoxidoreductase (hydrating) (EC 1.17.7.1), no gene assigned.
- NADPH + H+ + 1-Hydroxy-2-methyl-2-butenyl 4-diphosphate -> H2O + NADP + Isopentenyldiphosphate in the cytosol. isopentenyl-diphosphate:NAD(P)+ oxidoreductase (EC 1.17.1.2), no gene assigned.
- NADH + H+ + 1-Hydroxy-2-methyl-2-butenyl 4-diphosphate -> H2O + NAD + DMAPP in the cytosol. 1-hydroxy-2-methyl-2-(E)-butenyl 4-diphosphate reductase (dmpp) (EC 1.17.1.2), no gene assigned.